Rhodosporidium toruloides-GEM_v1.3.0 (ranaabarghout/kinGEMs): Fatty acid degradation (mitochondrial)
Organism: Rhodotorula toruloides NP11
66 reactions and 18 genes.
The model file names no subsystems; reactions are grouped by the subsystem or pathway that their identifiers have in BiGG, VMH, KEGG or MetaCyc, so a group may be only a fragment of its pathway.

1. cytoplasmatic carnitine acyltransferase (C16:0), EC 2.3.1.7
   (R)-carnitine + palmitoyl-CoA → O-palmitoylcarnitine + coenzyme A  (cytoplasm)
   Genes: RHTO_01903

2. fatty acylcarnitine transport (C16:0)
   O-palmitoylcarnitine [cytoplasm] + (R)-carnitine [mitochondrion] → O-palmitoylcarnitine [mitochondrion] + (R)-carnitine [cytoplasm]
   Genes: RHTO_01354

3. mitochondrial carnitine acyltransferase (C16:0), EC 2.3.1.7
   O-palmitoylcarnitine + coenzyme A → palmitoyl-CoA + (R)-carnitine  (mitochondrion)
   Genes: RHTO_01064 and RHTO_01341 and RHTO_00095

4. acyl-CoA oxidase (palmitoyl-CoA), EC 1.3.3.6
   palmitoyl-CoA + FAD → hexadec-2-enoyl-CoA + FADH2  (mitochondrion)
   Genes: RHTO_00397 or RHTO_01625 or RHTO_03594 or RHTO_04579 or RHTO_04971 or RHTO_05797 or RHTO_05970 or RHTO_06738

5. 2-enoyl-CoA hydratase (3-hydroxyhexadecanoyl-CoA), EC 4.2.1.119
   hexadec-2-enoyl-CoA + H2O → (S)-3-hydroxypalmitoyl-CoA  (mitochondrion)
   Genes: RHTO_02517 or RHTO_04298 or RHTO_05407

6. 3-hydroxyacyl-CoA dehydrogenase (3-oxohexadecanoyl-CoA), EC 1.1.1.35
   (S)-3-hydroxypalmitoyl-CoA + NAD → 3-oxopalmitoyl-CoA + H+ + NADH  (mitochondrion)
   Genes: RHTO_05520

7. acetyl-CoA C-acyltransferase (myristoyl-CoA), EC 2.3.1.16
   3-oxopalmitoyl-CoA + coenzyme A → myristoyl-CoA + acetyl-CoA  (mitochondrion)
   Genes: RHTO_00476

8. acyl-CoA oxidase (tetradecanoyl-CoA), EC 1.3.3.6
   myristoyl-CoA + FAD → trans-tetradec-2-enoyl-CoA + FADH2  (mitochondrion)
   Genes: RHTO_00397 or RHTO_01625 or RHTO_03594 or RHTO_04579 or RHTO_04971 or RHTO_05797 or RHTO_05970 or RHTO_06738

9. 2-enoyl-CoA hydratase (3-hydroxytetradecanoyl-CoA), EC 4.2.1.119
   trans-tetradec-2-enoyl-CoA + H2O → (S)-3-hydroxytetradecanoyl-CoA  (mitochondrion)
   Genes: RHTO_02517 or RHTO_04298 or RHTO_05407

10. 3-hydroxyacyl-CoA dehydrogenase (3-oxotetradecanoyl-CoA), EC 1.1.1.35
   (S)-3-hydroxytetradecanoyl-CoA + NAD → 3-oxotetradecanoyl-CoA + H+ + NADH  (mitochondrion)
   Genes: RHTO_05520

11. acetyl-CoA C-acyltransferase (lauroyl-CoA), EC 2.3.1.16
   3-oxotetradecanoyl-CoA + coenzyme A → lauroyl-CoA + acetyl-CoA  (mitochondrion)
   Genes: RHTO_00476

12. acyl-CoA oxidase (lauroyl-CoA), EC 1.3.3.6
   lauroyl-CoA + FAD → trans-dodec-2-enoyl-CoA + FADH2  (mitochondrion)
   Genes: RHTO_00397 or RHTO_01625 or RHTO_03594 or RHTO_04579 or RHTO_04971 or RHTO_05797 or RHTO_05970 or RHTO_06738

13. 2-enoyl-CoA hydratase (3-hydroxydodecanoyl-CoA), EC 4.2.1.119
   trans-dodec-2-enoyl-CoA + H2O → (R)-3-hydroxylauroyl-CoA  (mitochondrion)
   Genes: RHTO_02517 or RHTO_04298 or RHTO_05407

14. 3-hydroxyacyl-CoA dehydrogenase (3-oxododecanoyl-CoA), EC 1.1.1.35
   (R)-3-hydroxylauroyl-CoA + NAD → 3-oxolauroyl-CoA + H+ + NADH  (mitochondrion)
   Genes: RHTO_05520

15. acetyl-CoA C-acyltransferase (decanoyl-CoA), EC 2.3.1.16
   3-oxolauroyl-CoA + coenzyme A → decanoyl-CoA + acetyl-CoA  (mitochondrion)
   Genes: RHTO_00476

16. acyl-CoA oxidase (decanoyl-CoA), EC 1.3.3.6
   decanoyl-CoA + FAD → trans-dec-2-enoyl-CoA + FADH2  (mitochondrion)
   Genes: RHTO_00397 or RHTO_01625 or RHTO_03594 or RHTO_04579 or RHTO_04971 or RHTO_05797 or RHTO_05970 or RHTO_06738

17. 2-enoyl-CoA hydratase (3-hydroxydecanoyl-CoA), EC 4.2.1.119
   trans-dec-2-enoyl-CoA + H2O → (R)-3-hydroxydecanoyl-CoA  (mitochondrion)
   Genes: RHTO_02517 or RHTO_04298 or RHTO_05407

18. 3-hydroxyacyl-CoA dehydrogenase (3-oxodecanoyl-CoA), EC 1.1.1.35
   (R)-3-hydroxydecanoyl-CoA + NAD → 3-oxodecanoyl-CoA + H+ + NADH  (mitochondrion)
   Genes: RHTO_05520

19. acetyl-CoA C-acyltransferase (octanoyl-CoA), EC 2.3.1.16
   3-oxodecanoyl-CoA + coenzyme A → octanoyl-CoA + acetyl-CoA  (mitochondrion)
   Genes: RHTO_00476

20. acyl-CoA oxidase (octanoyl-CoA), EC 1.3.3.6
   octanoyl-CoA + FAD → trans-oct-2-enoyl-CoA + FADH2  (mitochondrion)
   Genes: RHTO_00397 or RHTO_01625 or RHTO_03594 or RHTO_04579 or RHTO_04971 or RHTO_05797 or RHTO_05970 or RHTO_06738

21. 2-enoyl-CoA hydratase (3-hydroxyoctanoyl-CoA), EC 4.2.1.119
   trans-oct-2-enoyl-CoA + H2O → (R)-3-hydroxyoctanoyl-CoA  (mitochondrion)
   Genes: RHTO_02517 or RHTO_04298 or RHTO_05407

22. 3-hydroxyacyl-CoA dehydrogenase (3-oxooctanoyl-CoA), EC 1.1.1.35
   (R)-3-hydroxyoctanoyl-CoA + NAD → 3-oxooctanoyl-CoA + H+ + NADH  (mitochondrion)
   Genes: RHTO_05520

23. acetyl-CoA C-acyltransferase (hexanoyl-CoA), EC 2.3.1.16
   3-oxooctanoyl-CoA + coenzyme A → hexanoyl-CoA + acetyl-CoA  (mitochondrion)
   Genes: RHTO_00476

24. acyl-CoA oxidase (hexanoyl-CoA), EC 1.3.3.6
   hexanoyl-CoA + FAD → trans-hex-2-enoyl-CoA + FADH2  (mitochondrion)
   Genes: RHTO_00397 or RHTO_01625 or RHTO_03594 or RHTO_04579 or RHTO_04971 or RHTO_05797 or RHTO_05970 or RHTO_06738

25. 2-enoyl-CoA hydratase (3-hydroxyhexanoyl-CoA), EC 4.2.1.119
   trans-hex-2-enoyl-CoA + H2O → (R)-3-hydroxyhexanoyl-CoA  (mitochondrion)
   Genes: RHTO_02517 or RHTO_04298 or RHTO_05407

26. 3-hydroxyacyl-CoA dehydrogenase (3-oxohexanoyl-CoA), EC 1.1.1.35
   (R)-3-hydroxyhexanoyl-CoA + NAD → 3-oxohexanoyl-CoA + H+ + NADH  (mitochondrion)
   Genes: RHTO_05520

27. acetyl-CoA C-acyltransferase (butanoyl-CoA), EC 2.3.1.16
   3-oxohexanoyl-CoA + coenzyme A → butanoyl-CoA + acetyl-CoA  (mitochondrion)
   Genes: RHTO_00476

28. acyl-CoA oxidase (butanoyl-CoA), EC 1.3.3.6
   butanoyl-CoA + FAD → trans-but-2-enoyl-CoA + FADH2  (mitochondrion)
   Genes: RHTO_00397 or RHTO_01625 or RHTO_03594 or RHTO_04579 or RHTO_04971 or RHTO_05797 or RHTO_05970 or RHTO_06738

29. 2-enoyl-CoA hydratase (3-hydroxybutanoyl-CoA), EC 4.2.1.119
   trans-but-2-enoyl-CoA + H2O → (R)-3-hydroxybutanoyl-CoA  (mitochondrion)
   Genes: RHTO_02517 or RHTO_04298 or RHTO_05407

30. 3-hydroxyacyl-CoA dehydrogenase (3-oxobutanoyl-CoA), EC 1.1.1.35
   (R)-3-hydroxybutanoyl-CoA + NAD → acetoacetyl-CoA + H+ + NADH  (mitochondrion)
   Genes: RHTO_05520

31. acetyl-CoA C-acyltransferase (acetyl-CoA), EC 2.3.1.16
   acetoacetyl-CoA + coenzyme A → 2 acetyl-CoA  (mitochondrion)
   Genes: RHTO_00476

32. fatty acylcarnitine transport (C18:0)
   O-stearoylcarnitine [cytoplasm] + (R)-carnitine [mitochondrion] → O-stearoylcarnitine [mitochondrion] + (R)-carnitine [cytoplasm]
   Genes: RHTO_01354

33. mitochondrial carnitine acyltransferase (C18:0), EC 2.3.1.7
   O-stearoylcarnitine + coenzyme A → stearoyl-CoA + (R)-carnitine  (mitochondrion)
   Genes: RHTO_01064 and RHTO_01341 and RHTO_00095

34. acyl-CoA oxidase (stearoyl-CoA), EC 1.3.3.6
   stearoyl-CoA + FAD → trans-octadec-2-enoyl-CoA + FADH2  (mitochondrion)
   Genes: RHTO_00397 or RHTO_01625 or RHTO_03594 or RHTO_04579 or RHTO_04971 or RHTO_05797 or RHTO_05970 or RHTO_06738

35. 2-enoyl-CoA hydratase (3-hydroxyoctadecanoyl-CoA), EC 4.2.1.119
   trans-octadec-2-enoyl-CoA + H2O → 3-hydroxyoctadecanoyl-CoA  (mitochondrion)
   Genes: RHTO_02517 or RHTO_04298 or RHTO_05407

36. 3-hydroxyacyl-CoA dehydrogenase (3-oxooctadecanoyl-CoA), EC 1.1.1.35
   3-hydroxyoctadecanoyl-CoA + NAD → 3-oxooctadecanoyl-CoA + H+ + NADH  (mitochondrion)
   Genes: RHTO_05520

37. acetyl-CoA C-acyltransferase (palmitoyl-CoA), EC 2.3.1.16
   3-oxooctadecanoyl-CoA + coenzyme A → palmitoyl-CoA + acetyl-CoA  (mitochondrion)
   Genes: RHTO_00476

38. fatty acylcarnitine transport (C20:0)
   O-icosanoylcarnitine [cytoplasm] + (R)-carnitine [mitochondrion] → O-icosanoylcarnitine [mitochondrion] + (R)-carnitine [cytoplasm]
   Genes: RHTO_01354

39. mitochondrial carnitine acyltransferase (C20:0), EC 2.3.1.7
   O-icosanoylcarnitine + coenzyme A → icosanoyl-CoA + (R)-carnitine  (mitochondrion)
   Genes: RHTO_01064 and RHTO_01341 and RHTO_00095

40. acyl-CoA oxidase (icosanoyl-CoA), EC 1.3.3.6
   icosanoyl-CoA + FAD → trans-icos-2-enoyl-CoA + FADH2  (mitochondrion)
   Genes: RHTO_00397 or RHTO_01625 or RHTO_03594 or RHTO_04579 or RHTO_04971 or RHTO_05797 or RHTO_05970 or RHTO_06738

41. 2-enoyl-CoA hydratase (3-hydroxyicosanoyl-CoA), EC 4.2.1.119
   trans-icos-2-enoyl-CoA + H2O → (R)-3-hydroxyicosanoyl-CoA  (mitochondrion)
   Genes: RHTO_02517 or RHTO_04298 or RHTO_05407

42. 3-hydroxyacyl-CoA dehydrogenase (3-oxoicosanoyl-CoA), EC 1.1.1.35
   (R)-3-hydroxyicosanoyl-CoA + NAD → 3-oxoicosanoyl-CoA + H+ + NADH  (mitochondrion)
   Genes: RHTO_05520

43. acetyl-CoA C-acyltransferase (stearoyl-CoA), EC 2.3.1.16
   3-oxoicosanoyl-CoA + coenzyme A → stearoyl-CoA + acetyl-CoA  (mitochondrion)
   Genes: RHTO_00476

44. fatty acylcarnitine transport (C22:0)
   O-docosanoylcarnitine [cytoplasm] + (R)-carnitine [mitochondrion] → O-docosanoylcarnitine [mitochondrion] + (R)-carnitine [cytoplasm]
   Genes: RHTO_01354

45. mitochondrial carnitine acyltransferase (C22:0), EC 2.3.1.7
   O-docosanoylcarnitine + coenzyme A → docosanoyl-CoA + (R)-carnitine  (mitochondrion)
   Genes: RHTO_01064 and RHTO_01341 and RHTO_00095

46. acyl-CoA oxidase (docosanoyl-CoA), EC 1.3.3.6
   docosanoyl-CoA + FAD → trans-docos-2-enoyl-CoA + FADH2  (mitochondrion)
   Genes: RHTO_00397 or RHTO_01625 or RHTO_03594 or RHTO_04579 or RHTO_04971 or RHTO_05797 or RHTO_05970 or RHTO_06738

47. 2-enoyl-CoA hydratase (3-hydroxydocosanoyl-CoA), EC 4.2.1.119
   trans-docos-2-enoyl-CoA + H2O → (R)-3-hydroxydocosanoyl-CoA  (mitochondrion)
   Genes: RHTO_02517 or RHTO_04298 or RHTO_05407

48. 3-hydroxyacyl-CoA dehydrogenase (3-oxodocosanoyl-CoA), EC 1.1.1.35
   (R)-3-hydroxydocosanoyl-CoA + NAD → 3-oxodocosanoyl-CoA + H+ + NADH  (mitochondrion)
   Genes: RHTO_05520

49. acetyl-CoA C-acyltransferase (icosanoyl-CoA), EC 2.3.1.16
   3-oxodocosanoyl-CoA + coenzyme A → icosanoyl-CoA + acetyl-CoA  (mitochondrion)
   Genes: RHTO_00476

50. fatty acylcarnitine transport (C24:0)
   O-tetracosanoylcarnitine [cytoplasm] + (R)-carnitine [mitochondrion] → O-tetracosanoylcarnitine [mitochondrion] + (R)-carnitine [cytoplasm]
   Genes: RHTO_01354

51. mitochondrial carnitine acyltransferase (C24:0), EC 2.3.1.7
   O-tetracosanoylcarnitine + coenzyme A → tetracosanoyl-CoA + (R)-carnitine  (mitochondrion)
   Genes: RHTO_01064 and RHTO_01341 and RHTO_00095

52. acyl-CoA oxidase (tetracosanoyl-CoA), EC 1.3.3.6
   tetracosanoyl-CoA + FAD → trans-tetracos-2-enoyl-CoA + FADH2  (mitochondrion)
   Genes: RHTO_00397 or RHTO_01625 or RHTO_03594 or RHTO_04579 or RHTO_04971 or RHTO_05797 or RHTO_05970 or RHTO_06738

53. 2-enoyl-CoA hydratase (3-hydroxytetracosanoyl-CoA), EC 4.2.1.119
   trans-tetracos-2-enoyl-CoA + H2O → (R)-3-hydroxytetracosanoyl-CoA  (mitochondrion)
   Genes: RHTO_02517 or RHTO_04298 or RHTO_05407

54. 3-hydroxyacyl-CoA dehydrogenase (3-oxotetracosanoyl-CoA), EC 1.1.1.35
   (R)-3-hydroxytetracosanoyl-CoA + NAD → 3-oxotetracosanoyl-CoA + H+ + NADH  (mitochondrion)
   Genes: RHTO_05520

55. acetyl-CoA C-acyltransferase (docosanoyl-CoA), EC 2.3.1.16
   3-oxotetracosanoyl-CoA + coenzyme A → docosanoyl-CoA + acetyl-CoA  (mitochondrion)
   Genes: RHTO_00476

56. fatty acylcarnitine transport (C26:0)
   O-hexacosanoylcarnitine [cytoplasm] + (R)-carnitine [mitochondrion] → O-hexacosanoylcarnitine [mitochondrion] + (R)-carnitine [cytoplasm]
   Genes: RHTO_01354

57. mitochondrial carnitine acyltransferase (C26:0), EC 2.3.1.7
   O-hexacosanoylcarnitine + coenzyme A → hexacosanoyl-CoA + (R)-carnitine  (mitochondrion)
   Genes: RHTO_01064 and RHTO_01341 and RHTO_00095

58. acyl-CoA oxidase (hexacosanoyl-CoA), EC 1.3.3.6
   hexacosanoyl-CoA + FAD → trans-hexacos-2-enoyl-CoA + FADH2  (mitochondrion)
   Genes: RHTO_00397 or RHTO_01625 or RHTO_03594 or RHTO_04579 or RHTO_04971 or RHTO_05797 or RHTO_05970 or RHTO_06738

59. 2-enoyl-CoA hydratase (3-hydroxyhexacosanoyl-CoA), EC 4.2.1.119
   trans-hexacos-2-enoyl-CoA + H2O → (S)-3-hydroxyhexacosanoyl-CoA  (mitochondrion)
   Genes: RHTO_02517 or RHTO_04298 or RHTO_05407

60. 3-hydroxyacyl-CoA dehydrogenase (3-oxohexacosanoyl-CoA), EC 1.1.1.35
   (S)-3-hydroxyhexacosanoyl-CoA + NAD → 3-oxohexacosanoyl-CoA + H+ + NADH  (mitochondrion)
   Genes: RHTO_05520

61. acetyl-CoA C-acyltransferase (tetracosanoyl-CoA), EC 2.3.1.16
   3-oxohexacosanoyl-CoA + coenzyme A → tetracosanoyl-CoA + acetyl-CoA  (mitochondrion)
   Genes: RHTO_00476

62. cytoplasmatic carnitine acyltransferase (C18:0), EC 2.3.1.7
   (R)-carnitine + stearoyl-CoA → O-stearoylcarnitine + coenzyme A  (cytoplasm)
   Genes: RHTO_01903

63. cytoplasmatic carnitine acyltransferase (C20:0), EC 2.3.1.7
   (R)-carnitine + icosanoyl-CoA → O-icosanoylcarnitine + coenzyme A  (cytoplasm)
   Genes: RHTO_01903

64. cytoplasmatic carnitine acyltransferase (C22:0), EC 2.3.1.7
   (R)-carnitine + docosanoyl-CoA → O-docosanoylcarnitine + coenzyme A  (cytoplasm)
   Genes: RHTO_01903

65. cytoplasmatic carnitine acyltransferase (C24:0), EC 2.3.1.7
   (R)-carnitine + tetracosanoyl-CoA → O-tetracosanoylcarnitine + coenzyme A  (cytoplasm)
   Genes: RHTO_01903

66. cytoplasmatic carnitine acyltransferase (C26:0), EC 2.3.1.7
   (R)-carnitine + hexacosanoyl-CoA → O-hexacosanoylcarnitine + coenzyme A  (cytoplasm)
   Genes: RHTO_01903